AGORA2 Enterococcus faecium E1185: Plant polysaccharide degradation
Organism: Enterococcus faecium E1185
7 reactions and 2 genes.

- Arabinotriose + 2 H2O -> 3 L-arabinose in the extracellular space. arabinotriose arabinosidase (EC 3.2.1.55), encoded by OGU_RS14090.
- H2O + Melibiose -> D-Galactose + D-glucose in the cytosol. a-galactosidase (melibiose) (EC 3.2.1.22), encoded by OGU_RS09855.
- H2O + Stachyose <-> D-Galactose + Raffinose in the cytosol. a-galactosidase (stachyose) (EC 3.2.1.22), encoded by OGU_RS09855.
- H2O + Raffinose -> D-Galactose + Sucrose in the cytosol. Raffinose galactohydrolase (EC 3.2.1.22), encoded by OGU_RS09855.
- 2 H2O + Kestose (2 fru, 1 glc inulin-type fructo-oligosaccharide) -> 2 D-Fructose + D-glucose in the extracellular space. Beta-2-1 fructan degradation, extracellular (EC 3.2.1.65), no gene assigned.
- 4 H2O + Kestopentaose (4 fru, 1 glc inulin-type fructo-oligosaccharide) -> 4 D-Fructose + D-glucose in the extracellular space. Beta-2-1 fructan degradation, extracellular (EC 3.2.1.65), no gene assigned.
- 3 H2O + Kestotetraose (3 fru, 1 glc inulin-type fructo-oligosaccharide) -> 3 D-Fructose + D-glucose in the extracellular space. Beta-2-1 fructan degradation, extracellular (EC 3.2.1.65), no gene assigned.